One subsystem of bin_024 (David-Lee86/min-com-choc), a genome-scale metabolic model of an organism or community that the file does not name: 5 reactions and 7 genes.

1. GTP 7,8-8,9-dihydrolase
   GTP + H2O => H+ + formate + 7,8-dihydroneopterin 3'-triphosphate  (cytosol)
   Genes: (bin_024_contig32_1184_1795_-) or (bin_024_contig51_32735_33409_-) or (bin_024_contig84_32264_32902_-) or (bin_024_contig52_107519_108157_-)

2. Dihydroneopterin triphosphate pyrophosphatase
   7,8-dihydroneopterin 3'-triphosphate + H2O => H+ + 7,8-dihydroneopterin 3'-phosphate + diphosphate  (cytosol)

3. Dihydroneopterin monophosphate dephosphorylase
   7,8-dihydroneopterin 3'-phosphate + H2O => D-erythro-7,8-dihydroneopterin + phosphate  (cytosol)

4. 2-Amino-4-hydroxy-6-(D-erythro-1,2,3-trihydroxypropyl)-7,8-
   D-erythro-7,8-dihydroneopterin => glycolaldehyde + 6-(hydroxymethyl)-7,8-dihydropterin  (cytosol)
   Genes: (bin_024_contig52_108166_109053_-) or (bin_024_contig51_33465_34304_-) or (bin_024_contig84_32911_33798_-)

5. ATP:2-amino-4-hydroxy-6-hydroxymethyl-7,8-dihydropteridine
   6-(hydroxymethyl)-7,8-dihydropterin + ATP => H+ + (7,8-dihydropterin-6-yl)methyl diphosphate + AMP  (cytosol)
   Genes: (bin_024_contig52_108166_109053_-) or (bin_024_contig51_33465_34304_-) or (bin_024_contig84_32911_33798_-)

Subsystem: 6-hydroxymethyl-dihydropterin diphosphate biosynthesis I